Lactobacillus amylovorus GRL1118 (Tjmoutinho/Lactobacillus): Glycolysis / Gluconeogenesis
Organism: Lactobacillus amylovorus GRL1118
17 reactions and 21 genes.
The model file names no subsystems; reactions are grouped by the subsystem or pathway that their identifiers have in BiGG, VMH, KEGG or MetaCyc, so a group may be only a fragment of its pathway.

reaction | equation | compartment | EC | gene rule | PMID
rxn00247_c: ATP:oxaloacetate carboxy-lyase (transphosphorylating;phosphoenolpyruvate-forming) | ATP + Oxaloacetate -> ADP + CO2 + Phosphoenolpyruvate | cytosol | 4.1.1.49 | 695562_._4_._peg_._452 | -
rxn00519_c: ITP:oxaloacetate carboxy-lyase (adding ITP; phosphoenolpyruvate-forming) | Oxaloacetate + ITP <-> CO2 + Phosphoenolpyruvate + IDP | cytosol | 4.1.1.32 | 695562_._4_._peg_._930 | -
rxn00148_c: ATP:pyruvate 2-O-phosphotransferase | ATP + Pyruvate <-> ADP + Phosphoenolpyruvate + H+ | cytosol | 2.7.1.40 | 695562_._4_._peg_._949 | -
rxn00459_c: 2-phospho-D-glycerate hydro-lyase (phosphoenolpyruvate-forming) | 2-Phospho-D-glycerate <-> H2O + Phosphoenolpyruvate | cytosol | 4.2.1.11 | 695562_._4_._peg_._883 | -
rxn03482_c: Salicin 6-phosphate glucohydrolase | H2O + Salicin-6P -> beta-D-Glucose 6-phosphate + Saligenin | cytosol | 3.2.1.86 | (695562_._4_._peg_._228 or 695562_._4_._peg_._713 or 695562_._4_._peg_._863 or 695562_._4_._peg_._875 or 695562_._4_._peg_._879) or (695562_._4_._peg_._228 or 695562_._4_._peg_._713 or 695562_._4_._peg_._863 or 695562_._4_._peg_._875 or 695562_._4_._peg_._879) | -
rxn02380_c: beta-D-Glucose 6-phosphate ketol-isomerase | beta-D-Glucose 6-phosphate <-> D-fructose-6-phosphate | cytosol | 5.3.1.9 | 695562_._4_._peg_._744 | -
rxn01977_c: alpha-D-Glucose 6-phosphate ketol-isomerase | D-glucose-6-phosphate <-> beta-D-Glucose 6-phosphate | cytosol | 5.1.3.15, 5.3.1.9 | 695562_._4_._peg_._744 | -
rxn00781_c: D-Glyceraldehyde-3-phosphate:NAD+ oxidoreductase(phosphorylating) | NAD + Phosphate + Glyceraldehyde3-phosphate <-> NADH + H+ + 1,3-Bisphospho-D-glycerate | cytosol | 1.2.1.12, 1.2.1.59 | 695562_._4_._peg_._682 | -
rxn01100_c: ATP:3-phospho-D-glycerate 1-phosphotransferase | ATP + 3-Phosphoglycerate <-> ADP + 1,3-Bisphospho-D-glycerate | cytosol | 2.7.2.3 | 695562_._4_._peg_._683 | -
rxn00305_c: GTP:oxaloacetate carboxy-lyase (adding GTP;phosphoenolpyruvate-forming) | Oxaloacetate + GTP -> CO2 + GDP + Phosphoenolpyruvate | cytosol | 4.1.1.32 | 695562_._4_._peg_._930 | -
rxn00499_c: (S)-Lactate:NAD+ oxidoreductase | NAD + L-Lactate <-> NADH + Pyruvate + H+ | cytosol | 1.1.1.27 | (695562_._4_._peg_._1519 or 695562_._4_._peg_._265 or 695562_._4_._peg_._899) or (695562_._4_._peg_._1519 or 695562_._4_._peg_._265 or 695562_._4_._peg_._899) | -
rxn00747_c: D-glyceraldehyde-3-phosphate aldose-ketose-isomerase | Glyceraldehyde3-phosphate <-> Glycerone-phosphate | cytosol | 5.3.1.1 | 695562_._4_._peg_._684 | -
rxn03481_c: Arbutin 6-phosphate glucohydrolase | H2O + Arbutin-6P -> Quinol + beta-D-Glucose 6-phosphate | cytosol | 3.2.1.86 | (695562_._4_._peg_._228 or 695562_._4_._peg_._713 or 695562_._4_._peg_._863 or 695562_._4_._peg_._875 or 695562_._4_._peg_._879) or (695562_._4_._peg_._228 or 695562_._4_._peg_._713 or 695562_._4_._peg_._863 or 695562_._4_._peg_._875 or 695562_._4_._peg_._879) | -
rxn01106_c: 2-Phospho-D-glycerate 2,3-phosphomutase | 2-Phospho-D-glycerate <-> 3-Phosphoglycerate | cytosol | 5.4.2.1, 5.4.2.11, 5.4.2.12 | 695562_._4_._peg_._189 or 695562_._4_._peg_._329 | -
rxn00543_c: Ethanol:NAD+ oxidoreductase | NAD + Ethanol <-> NADH + H+ + Acetaldehyde | cytosol | 1.1.1.1, 1.1.1.71 | 695562_._4_._peg_._446 or 695562_._4_._peg_._446 | -
rxn00704_c: alpha-D-Glucose 1-phosphate 1,6-phosphomutase | Glucose-1-phosphate <-> D-glucose-6-phosphate | cytosol | 5.4.2.2, 5.4.2.5 | 695562_._4_._peg_._1820 | -
rxn01171_c: D-glucose 1-epimerase | D-Glucose <-> beta-D-Glucose | cytosol | 5.1.3.3 | 695562_._4_._peg_._1479 | -